EMBL GEMs Halomonas pantelleriensis AAP: Aromatic Compound degradation
Organism: Halomonas pantelleriensis AAP
3 reactions and 1 gene.
The model file names no subsystems; reactions are grouped by the subsystem or pathway that their identifiers have in BiGG, VMH, KEGG or MetaCyc, so a group may be only a fragment of its pathway.

reaction | equation | compartment | EC | gene rule | PMID
BSCT: Benzoylsuccinyl-CoA thiolase | CoA + 4 H+ + O-Succinylbenzoyl-CoA <=> Succinyl-CoA + Benzoyl-CoA | cytosol | - | - | -
SUCBZT1: Succinyl:benzoate CoA transferase | 4 H+ + Succinyl-CoA + Benzoate <=> Succinate + Benzoyl-CoA | cytosol | - | - | -
VNDH_2: VNDH 2 | H2O + NAD+ + 4-Hydroxybenzaldehyde => 4-Hydroxybenzoate + 2 H+ + NADH | cytosol | 1.2.1.64 | WP_089659366.1 | -